One subsystem of Mada85 (Talon-Jost/SynCom), a genome-scale metabolic model of an organism or community that the file does not name: 3 reactions and 1 gene.

1. Acetate:CoA ligase (AMP-forming), EC 6.2.1.1
   ATP + CoA + Acetate -> PPi + H+ + AMP + Acetyl-CoA  (cytosol)
   Genes: gnl_DSMZ_unitig_0_quiver_consensus_2781453_2783348

2. ATP:acetate adenylyltransferase, EC 6.2.1.1
   ATP + Acetate -> PPi + Acetyl adenylate  (cytosol)
   Genes: gnl_DSMZ_unitig_0_quiver_consensus_2781453_2783348

3. acetyl adenylate:CoA acetyltransferase, EC 6.2.1.1
   CoA + Acetyl adenylate -> H+ + AMP + Acetyl-CoA  (cytosol)
   Genes: gnl_DSMZ_unitig_0_quiver_consensus_2781453_2783348

Subsystem: adlupulone and adhumulone biosynthesis